A KEGG organism pathway
Organism: Flavobacterium panici (Prokaryotes > Bacteria > Bacteroidota > Flavobacterium)
Derived from the reference map by orthology, which does not show that the pathway is active here.

[Reaction sequence 1]
1) Pyruvate => (S)-2-Acetolactate. (S)-2-Acetolactate + CO2 <=> 2 Pyruvate (R00226, EC 2.2.1.6). Catalysed by acetolactate synthase I/II/III large subunit: ilvB (NLJ00_18390); acetolactate synthase I/III small subunit: ilvN (NLJ00_17190), ilvN (NLJ00_18395).
2) (S)-2-Acetolactate <=> 3-Hydroxy-3-methyl-2-oxobutanoic acid (R05071, EC 1.1.1.86). Catalysed by ketol-acid reductoisomerase: ilvC (NLJ00_18400).
3) 3-Hydroxy-3-methyl-2-oxobutanoic acid => (R)-2,3-Dihydroxy-3-methylbutanoate. (R)-2,3-Dihydroxy-3-methylbutanoate + NADP+ <=> 3-Hydroxy-3-methyl-2-oxobutanoic acid + NADPH + H+ (R04440, EC 1.1.1.86). Catalysed by ketol-acid reductoisomerase: ilvC.
- Alternative to steps 2-3: (S)-2-Acetolactate => (R)-2,3-Dihydroxy-3-methylbutanoate. (R)-2,3-Dihydroxy-3-methylbutanoate + NADP+ <=> (S)-2-Acetolactate + NADPH + H+ (R04439, EC 1.1.1.86). Catalysed by ketol-acid reductoisomerase: ilvC.
4) (R)-2,3-Dihydroxy-3-methylbutanoate => 3-Methyl-2-oxobutanoic acid. (R)-2,3-Dihydroxy-3-methylbutanoate <=> 3-Methyl-2-oxobutanoic acid + H2O (R04441, EC 4.2.1.9). Catalysed by dihydroxy-acid dehydratase: ilvD (NLJ00_18385).
5) 3-Methyl-2-oxobutanoic acid <=> L-Valine. L-Valine + 2-Oxoglutarate <=> 3-Methyl-2-oxobutanoic acid + L-Glutamate (R01214, EC 2.6.1.42). Catalysed by branched-chain amino acid aminotransferase: NLJ00_00755, NLJ00_23410.
6) New starting compound: 2-Oxobutanoate => (S)-2-Aceto-2-hydroxybutanoate. Pyruvate + 2-Oxobutanoate <=> (S)-2-Aceto-2-hydroxybutanoate + CO2 (R08648, EC 2.2.1.6). Catalysed by acetolactate synthase I/II/III large subunit: ilvB; acetolactate synthase I/III small subunit: ilvN.
7) (S)-2-Aceto-2-hydroxybutanoate <=> (R)-3-Hydroxy-3-methyl-2-oxopentanoate (R05069, EC 1.1.1.86). Catalysed by ketol-acid reductoisomerase: ilvC.
8) (R)-3-Hydroxy-3-methyl-2-oxopentanoate => (R)-2,3-Dihydroxy-3-methylpentanoate. (R)-2,3-Dihydroxy-3-methylpentanoate + NADP+ <=> (R)-3-Hydroxy-3-methyl-2-oxopentanoate + NADPH + H+ (R05068, EC 1.1.1.86). Catalysed by ketol-acid reductoisomerase: ilvC.
9) (R)-2,3-Dihydroxy-3-methylpentanoate => (S)-3-Methyl-2-oxopentanoic acid. (R)-2,3-Dihydroxy-3-methylpentanoate <=> (S)-3-Methyl-2-oxopentanoic acid + H2O (R05070, EC 4.2.1.9). Catalysed by dihydroxy-acid dehydratase: ilvD.
10) (S)-3-Methyl-2-oxopentanoic acid <=> L-Isoleucine. L-Isoleucine + 2-Oxoglutarate <=> (S)-3-Methyl-2-oxopentanoic acid + L-Glutamate (R02199, EC 2.6.1.42). Catalysed by branched-chain amino acid aminotransferase: NLJ00_00755, NLJ00_23410.

[Reaction sequence 2]
1) Oxaloacetate + Acetyl-CoA => Citrate. Citrate + CoA <=> Acetyl-CoA + H2O + Oxaloacetate (R00351, EC 2.3.3.1). Catalysed by citrate synthase: NLJ00_02085.
2) Citrate => Isocitrate. Citrate <=> cis-Aconitate + H2O (R01325, EC 4.2.1.3). Catalysed by aconitate hydratase: NLJ00_10640; aconitate hydratase 2 / 2-methylisocitrate dehydratase: NLJ00_10635. Then: Isocitrate <=> cis-Aconitate + H2O (R01900, EC 4.2.1.3). Catalysed by aconitate hydratase: NLJ00_10640; aconitate hydratase 2 / 2-methylisocitrate dehydratase: NLJ00_10635. Alternatively: Citrate <=> Isocitrate (R01324, EC 4.2.1.3). Catalysed by aconitate hydratase: NLJ00_10640; aconitate hydratase 2 / 2-methylisocitrate dehydratase: NLJ00_10635.
3) Isocitrate => 2-Oxoglutarate. Isocitrate + NADP+ <=> Oxalosuccinate + NADPH + H+ (R01899, EC 1.1.1.42). Catalysed by isocitrate dehydrogenase: NLJ00_11805. Then: Oxalosuccinate <=> 2-Oxoglutarate + CO2 (R00268, EC 1.1.1.42). Catalysed by isocitrate dehydrogenase: NLJ00_11805. Alternatively: Isocitrate + NADP+ <=> 2-Oxoglutarate + CO2 + NADPH + H+ (R00267, EC 1.1.1.42). Catalysed by isocitrate dehydrogenase: NLJ00_11805.

[Reaction sequence 3]
1) Pyruvate => (R)-2-Methylmalate. Acetyl-CoA + Pyruvate + H2O <=> (R)-2-Methylmalate + CoA (R07399, EC 2.3.3.21). Catalysed by (R)-citramalate synthase: NLJ00_06880.
2) (R)-2-Methylmalate => 2-Methylmaleate. (R)-2-Methylmalate <=> 2-Methylmaleate + H2O (R03896, EC 4.2.1.35). Catalysed by 3-isopropylmalate/(R)-2-methylmalate dehydratase large subunit: leuC (NLJ00_06890); 3-isopropylmalate/(R)-2-methylmalate dehydratase small subunit: leuD (NLJ00_06885).
3) 2-Methylmaleate => D-erythro-3-Methylmalate. 2-Methylmaleate + H2O <=> D-erythro-3-Methylmalate (R03898, EC 4.2.1.35). Catalysed by 3-isopropylmalate/(R)-2-methylmalate dehydratase large subunit: leuC; 3-isopropylmalate/(R)-2-methylmalate dehydratase small subunit: leuD.
4) D-erythro-3-Methylmalate => 2-Oxobutanoate. 2-Oxobutanoate + CO2 + NADH + H+ <=> D-erythro-3-Methylmalate + NAD+ (R00994, EC 1.1.1.85). Catalysed by 3-isopropylmalate dehydrogenase: leuB (NLJ00_06875), leuB (NLJ00_18380).

[Reaction sequence 4]
1) 3-Methyl-2-oxobutanoic acid + Acetyl-CoA => alpha-Isopropylmalate. alpha-Isopropylmalate + CoA <=> Acetyl-CoA + 3-Methyl-2-oxobutanoic acid + H2O (R01213, EC 2.3.3.13). Catalysed by 2-isopropylmalate synthase: NLJ00_18375.
2) alpha-Isopropylmalate => (2R,3S)-3-Isopropylmalate. alpha-Isopropylmalate <=> 2-Isopropylmaleate + H2O (R03968, EC 4.2.1.33). Catalysed by 3-isopropylmalate/(R)-2-methylmalate dehydratase large subunit: leuC; 3-isopropylmalate/(R)-2-methylmalate dehydratase small subunit: leuD. Then: (2R,3S)-3-Isopropylmalate <=> 2-Isopropylmaleate + H2O (R04001, EC 4.2.1.33). Catalysed by 3-isopropylmalate/(R)-2-methylmalate dehydratase large subunit: leuC; 3-isopropylmalate/(R)-2-methylmalate dehydratase small subunit: leuD.
3) (2R,3S)-3-Isopropylmalate => 4-Methyl-2-oxopentanoate. (2R,3S)-3-Isopropylmalate + NAD+ <=> (2S)-2-Isopropyl-3-oxosuccinate + NADH + H+ (R04426, EC 1.1.1.85). Catalysed by 3-isopropylmalate dehydrogenase: leuB. Then: 4-Methyl-2-oxopentanoate + CO2 <=> (2S)-2-Isopropyl-3-oxosuccinate (R01652). Non-enzymatic.

[Reaction sequence 5 (genes listed for only part of it)]
1) L-Glutamate => N-Acetyl-L-glutamate. Reaction R00259. No gene is listed for this step.
2) N-Acetyl-L-glutamate => N-Acetyl-L-glutamate 5-phosphate. ATP + N-Acetyl-L-glutamate <=> ADP + N-Acetyl-L-glutamate 5-phosphate (R02649, EC 2.7.2.8). Catalysed by acetylglutamate kinase: argB (NLJ00_15810).
3) N-Acetyl-L-glutamate 5-phosphate => N-Acetyl-L-glutamate 5-semialdehyde. N-Acetyl-L-glutamate 5-semialdehyde + Orthophosphate + NADP+ <=> N-Acetyl-L-glutamate 5-phosphate + NADPH + H+ (R03443, EC 1.2.1.38). Catalysed by N-acetyl-gamma-glutamyl-phosphate reductase: argC (NLJ00_15780).
4) N-Acetyl-L-glutamate 5-semialdehyde => N-Acetylornithine. N-Acetylornithine + 2-Oxoglutarate <=> N-Acetyl-L-glutamate 5-semialdehyde + L-Glutamate (R02283, EC 2.6.1.11). Catalysed by acetylornithine/N-succinyldiaminopimelate aminotransferase: NLJ00_13840, NLJ00_15785.
5) N-Acetylornithine => L-Ornithine. N-Acetylornithine + H2O <=> Acetate + L-Ornithine (R00669, EC 3.5.1.16). Catalysed by acetylornithine deacetylase: NLJ00_15815.

[Further reactions]
- L-Aspartate => 4-Phospho-L-aspartate. ATP + L-Aspartate <=> ADP + 4-Phospho-L-aspartate (R00480, EC 2.7.2.4). Catalysed by aspartate kinase: NLJ00_03070.
- 4-Phospho-L-aspartate => L-Aspartate 4-semialdehyde. L-Aspartate 4-semialdehyde + Orthophosphate + NADP+ <=> 4-Phospho-L-aspartate + NADPH + H+ (R02291, EC 1.2.1.11). Catalysed by aspartate-semialdehyde dehydrogenase: NLJ00_06960.
- Links 2-Oxoglutarate + L-Phenylalanine and L-Glutamate + Phenylpyruvate. L-Phenylalanine + 2-Oxoglutarate <=> Phenylpyruvate + L-Glutamate (R00694, EC 2.6.1.1). Catalysed by aspartate aminotransferase: NLJ00_09240, NLJ00_12215.
- Links 2-Oxoglutarate + L-Tyrosine and L-Glutamate + 3-(4-Hydroxyphenyl)pyruvate. L-Tyrosine + 2-Oxoglutarate <=> 3-(4-Hydroxyphenyl)pyruvate + L-Glutamate (R00734, EC 2.6.1.1). Catalysed by aspartate aminotransferase: NLJ00_09240, NLJ00_12215.
- 2-Oxoglutarate => Succinyl-CoA. 2-Oxoglutarate + CoA + NAD+ <=> Succinyl-CoA + CO2 + NADH + H+ (R08549, EC 1.2.1.105). Catalysed by 2-oxoglutarate dehydrogenase E1 component: NLJ00_06660; dihydrolipoyl dehydrogenase: lpdA (NLJ00_11550), lpdA (NLJ00_16015), lpdA (NLJ00_22895); 2-oxoglutarate dehydrogenase E2 component (dihydrolipoamide succinyltransferase): odhB (NLJ00_06655), NLJ00_24605.
- 2-Oxoadipate => Glutaryl-CoA. 2-Oxoadipate + CoA + NAD+ <=> Glutaryl-CoA + CO2 + NADH + H+ (R01933, EC 1.2.1.-). Catalysed by dihydrolipoyl dehydrogenase: lpdA; 2-oxoglutarate dehydrogenase E2 component (dihydrolipoamide succinyltransferase): odhB, NLJ00_24605.
- Pyruvate => Acetyl-CoA. Pyruvate + CoA + NAD+ <=> Acetyl-CoA + CO2 + NADH + H+ (R00209, EC 1.2.1.104). Catalysed by pyruvate dehydrogenase E1 component subunit alpha: pdhA (NLJ00_08195); pyruvate dehydrogenase E1 component subunit beta: NLJ00_07805; dihydrolipoyl dehydrogenase: lpdA; pyruvate dehydrogenase E2 component (dihydrolipoyllysine-residue acetyltransferase): NLJ00_08190.
- 3-Methyl-2-oxobutanoic acid => 2-Methylpropanoyl-CoA. 3-Methyl-2-oxobutanoic acid + CoA + NAD+ <=> 2-Methylpropanoyl-CoA + CO2 + NADH + H+ (R01210, EC 1.2.1.25). Catalysed by dihydrolipoyl dehydrogenase: lpdA; 2-oxoisovalerate dehydrogenase E1 component: NLJ00_18565.
- 2-Oxobutanoate <=> (S)-2-Aminobutanoate. (S)-2-Aminobutanoate + 2-Oxoglutarate <=> 2-Oxobutanoate + L-Glutamate (R10991, EC 2.6.1.42). Catalysed by branched-chain amino acid aminotransferase: NLJ00_00755, NLJ00_23410.
- (S)-3-Methyl-2-oxopentanoic acid => (S)-2-Methylbutanoyl-CoA. (S)-3-Methyl-2-oxopentanoic acid + CoA + NAD+ <=> (S)-2-Methylbutanoyl-CoA + CO2 + NADH + H+ (R03171, EC 1.2.1.25). Catalysed by dihydrolipoyl dehydrogenase: lpdA; 2-oxoisovalerate dehydrogenase E1 component: NLJ00_18565.
- Oxaloacetate <=> L-Aspartate. L-Aspartate + 2-Oxoglutarate <=> Oxaloacetate + L-Glutamate (R00355, EC 2.6.1.1). Catalysed by aspartate aminotransferase: NLJ00_09240, NLJ00_12215.
- alpha-Isopropylmalate => (2R,3S)-3-Isopropylmalate. (2R,3S)-3-Isopropylmalate <=> alpha-Isopropylmalate (R10170, EC 4.2.1.33). Catalysed by 3-isopropylmalate/(R)-2-methylmalate dehydratase large subunit: leuC; 3-isopropylmalate/(R)-2-methylmalate dehydratase small subunit: leuD.
- (2R,3S)-3-Isopropylmalate => 4-Methyl-2-oxopentanoate. (2R,3S)-3-Isopropylmalate + NAD+ <=> 4-Methyl-2-oxopentanoate + CO2 + NADH + H+ (R10052, EC 1.1.1.85). Catalysed by 3-isopropylmalate dehydrogenase: leuB.
- 4-Methyl-2-oxopentanoate <=> L-Leucine. L-Leucine + 2-Oxoglutarate <=> 4-Methyl-2-oxopentanoate + L-Glutamate (R01090, EC 2.6.1.42). Catalysed by branched-chain amino acid aminotransferase: NLJ00_00755, NLJ00_23410.
- 4-Methyl-2-oxopentanoate => 3-Methylbutanoyl-CoA. 4-Methyl-2-oxopentanoate + CoA + NAD+ <=> 3-Methylbutanoyl-CoA + CO2 + NADH + H+ (R01651, EC 1.2.1.25). Catalysed by dihydrolipoyl dehydrogenase: lpdA; 2-oxoisovalerate dehydrogenase E1 component: NLJ00_18565.
- 2-(2'-Methylthio)ethylmalic acid <=> 3-(2'-Methylthio)ethylmalic acid (R08620, EC 4.2.1.170). Catalysed by 3-isopropylmalate/(R)-2-methylmalate dehydratase large subunit: leuC.
- Links 2-Oxo-5-methylthiopentanoic acid and Homomethionine. 2-Oxo-5-methylthiopentanoic acid + L-Amino acid <=> Homomethionine + 2-Oxo acid (R08622, EC 2.6.1.-). Catalysed by branched-chain amino acid aminotransferase: NLJ00_00755, NLJ00_23410.
- 2-(3'-Methylthio)propylmalic acid <=> 3-(3'-Methylthio)propylmalic acid (R08624, EC 4.2.1.170). Catalysed by 3-isopropylmalate/(R)-2-methylmalate dehydratase large subunit: leuC.
- Links 2-Oxo-6-methylthiohexanoic acid and Dihomomethionine. 2-Oxo-6-methylthiohexanoic acid + L-Amino acid <=> Dihomomethionine + 2-Oxo acid (R08626, EC 2.6.1.-). Catalysed by branched-chain amino acid aminotransferase: NLJ00_00755, NLJ00_23410.
- 2-(4'-Methylthio)butylmalic acid <=> 3-(4'-Methylthio)butylmalic acid (R08628, EC 4.2.1.170). Catalysed by 3-isopropylmalate/(R)-2-methylmalate dehydratase large subunit: leuC.
- 2-(5'-Methylthio)pentylmalic acid <=> 3-(5'-Methylthio)pentylmalic acid (R08634, EC 4.2.1.170). Catalysed by 3-isopropylmalate/(R)-2-methylmalate dehydratase large subunit: leuC.
- 2-(6'-Methylthio)hexylmalic acid <=> 3-(6'-Methylthio)hexylmalic acid (R08641, EC 4.2.1.170). Catalysed by 3-isopropylmalate/(R)-2-methylmalate dehydratase large subunit: leuC.
- 2-(7'-Methylthio)heptylmalic acid <=> 3-(7'-Methylthio)heptylmalic acid (R08645, EC 4.2.1.170). Catalysed by 3-isopropylmalate/(R)-2-methylmalate dehydratase large subunit: leuC.

The pathway described above: 2-Oxocarboxylic acid metabolism - Flavobacterium panici
KEGG pathway fpb01210
Class: Pathway map

[Modules complete in this genome]
- Valine/isoleucine biosynthesis, pyruvate => valine / 2-oxobutanoate => isoleucine (M00019)
- Citrate cycle, first carbon oxidation, oxaloacetate => 2-oxoglutarate (M00010)
- Citrate cycle, second carbon oxidation, 2-oxoglutarate => oxaloacetate (M00011)
- Isoleucine biosynthesis, pyruvate => 2-oxobutanoate (M00535)
- Leucine biosynthesis, 2-oxoisovalerate => 2-oxoisocaproate (M00432)
- Pyruvate oxidation, pyruvate => acetyl-CoA (M00307)
